PlantCoreMetabolism v1.3.0 (NAMlab/PlantEd): guanosinenucleotidesless thanigreater thandenovoless than/igreater thanbiosynthesis
Organism: an organism or community that the file does not name
21 reactions.

- NAD + WATER + IMP => 0.63 PROTON + NADH + XANTHOSINE-5-PHOSPHATE in the cytoplasm. IMP-DEHYDROG-RXN:NIL (EC 1.1.1.205), no gene assigned.
- GLN + WATER + XANTHOSINE-5-PHOSPHATE + ATP => 1.2 PROTON + GLT + AMP + PPI + GMP in the cytoplasm. GMP-SYN-GLUT-RXN:GMP synthetase (glutamine-hydrolysing) (EC 6.3.5.2), no gene assigned.
- Reduced thioredoxin + GDP => Oxidized thioredoxin + 0.1 PROTON + WATER + DGDP in the plastid. GDPREDUCT-RXN:NIL (EC 1.17.4.1), no gene assigned.
- 0.1 PROTON + DGDP + ATP => DGTP + ADP in the plastid. DGDPKIN-RXN:NIL (EC 2.7.4.6), no gene assigned.
- 1.4 PROTON [cytoplasm] + GMP [plastid] + ATP [plastid] => ADP [plastid] + GDP [plastid] + PROTON [plastid]. GUANYL-KIN-RXN:Guanylate kinase (EC 2.7.4.8), no gene assigned.
- 0.4 PROTON + GDP + ATP <=> GTP + ADP in the plastid. GDPKIN-RXN:NIL (EC 2.7.4.6), no gene assigned.
- GDP + ATP <=> ADP + GTP in the cytoplasm. GDPKIN-RXN:NIL (EC 2.7.4.6), no gene assigned.
- IMP + NAD + WATER => NADH + XANTHOSINE-5-PHOSPHATE + 0.63 PROTON in the cytoplasm. IMP-DEHYDROG-RXN:NIL (EC 1.1.1.205), no gene assigned.
- GLN + WATER + XANTHOSINE-5-PHOSPHATE + ATP => GMP + 1.2 PROTON + GLT + AMP + PPI in the cytoplasm. GMP-SYN-GLUT-RXN:GMP synthetase (glutamine-hydrolysing) (EC 6.3.5.2), no gene assigned.
- GDP + Reduced thioredoxin => DGDP + Oxidized thioredoxin + 0.1 PROTON + WATER in the plastid. GDPREDUCT-RXN:NIL (EC 1.17.4.1), no gene assigned.
- 0.1 PROTON + DGDP + ATP => DGTP + ADP in the plastid. DGDPKIN-RXN:NIL (EC 2.7.4.6), no gene assigned.
- GMP [plastid] + 1.4 PROTON [cytoplasm] + ATP [plastid] => ADP [plastid] + GDP [plastid] + PROTON [plastid]. GUANYL-KIN-RXN:Guanylate kinase (EC 2.7.4.8), no gene assigned.
- 0.4 PROTON + GDP + ATP <=> GTP + ADP in the plastid. GDPKIN-RXN:NIL (EC 2.7.4.6), no gene assigned.
- GDP + ATP <=> ADP + GTP in the cytoplasm. GDPKIN-RXN:NIL (EC 2.7.4.6), no gene assigned.
- IMP + NAD + WATER => NADH + XANTHOSINE-5-PHOSPHATE + 0.63 PROTON in the cytoplasm. IMP-DEHYDROG-RXN:NIL (EC 1.1.1.205), no gene assigned.
- GLN + WATER + XANTHOSINE-5-PHOSPHATE + ATP => GMP + 1.2 PROTON + GLT + AMP + PPI in the cytoplasm. GMP-SYN-GLUT-RXN:GMP synthetase (glutamine-hydrolysing) (EC 6.3.5.2), no gene assigned.
- GDP + Reduced thioredoxin => DGDP + Oxidized thioredoxin + 0.1 PROTON + WATER in the plastid. GDPREDUCT-RXN:NIL (EC 1.17.4.1), no gene assigned.
- 0.1 PROTON + DGDP + ATP => DGTP + ADP in the plastid. DGDPKIN-RXN:NIL (EC 2.7.4.6), no gene assigned.
- GMP [plastid] + 1.4 PROTON [cytoplasm] + ATP [plastid] => ADP [plastid] + GDP [plastid] + PROTON [plastid]. GUANYL-KIN-RXN:Guanylate kinase (EC 2.7.4.8), no gene assigned.
- 0.4 PROTON + GDP + ATP <=> GTP + ADP in the plastid. GDPKIN-RXN:NIL (EC 2.7.4.6), no gene assigned.
- GDP + ATP <=> ADP + GTP in the cytoplasm. GDPKIN-RXN:NIL (EC 2.7.4.6), no gene assigned.